Model Exported from COBRA Toolbox (emilpaulitz/PCM): PRPP synthesis
Organism: an organism or community that the file does not name
4 reactions and 4 genes.

- Adenosine 5-triphosphate + D-Ribose 5-phosphate + 0.0332708 prot_G00009 → Adenosine 5-monophosphate + H+, proton + 5-Phosphoribosyl 1-pyrophosphate in the chloroplast. R5P diphosphokinase (EC 2.7.6.1), encoded by ATAre_6_1G19520.
- Adenosine 5-triphosphate + D-Ribose 5-phosphate + 0.0322017 prot_G00037 → Adenosine 5-monophosphate + H+, proton + 5-Phosphoribosyl 1-pyrophosphate in the chloroplast. R5P diphosphokinase (EC 2.7.6.1), encoded by ATAre_6_1G38740.
- Adenosine 5-triphosphate + D-Ribose 5-phosphate + 0.0325179 prot_G00644 → Adenosine 5-monophosphate + H+, proton + 5-Phosphoribosyl 1-pyrophosphate in the chloroplast. R5P diphosphokinase (EC 2.7.6.1), encoded by ATAre_6_2G34100.
- Adenosine 5-triphosphate + D-Ribose 5-phosphate + 0.0317078 prot_G00522 → Adenosine 5-monophosphate + H+, proton + 5-Phosphoribosyl 1-pyrophosphate in the chloroplast. R5P diphosphokinase (EC 2.7.6.1), encoded by ATAre_6_2G43250.